Gut microbiome atlas model msp_0651, a genome-scale metabolic model of Prevotella sp. Marseille-P4119 (metagenomic species pangenome msp_0651): subsystems with one or two reactions
The model file names no subsystems; reactions are grouped by the subsystem or pathway that their identifiers have in BiGG, VMH, KEGG or MetaCyc, so a group may be only a fragment of its pathway.

(aminomethyl)phosphonate degradation
1. Pyrophosphate phosphohydrolase, EC 3.6.1.1
   H2O + PPi → 2 Phosphate + 2 H+  (cytosol)

pyruvate fermentation to acetate and lactate I
1. pyruvate:NAD+ 2-oxidoreductase (CoA-acetylating), EC 1.2.4.1, 1.8.1.4, 2.3.1.12, 1.2.1.51
   NAD + CoA + Pyruvate → NADH + CO2 + Acetyl-CoA  (cytosol)

superoxide radicals degradation
1. Superoxide:superoxide oxidoreductase, EC 1.15.1.1
   2 O2- → O2 + H2O2  (cytosol)

glucose and glucose-1-phosphate degradation
1. D-Glucose-1-phosphate phosphohydrolase, EC 3.1.3.10
   H2O + Glucose-1-phosphate → Phosphate + D-Glucose + H+  (cytosol)

Carbon fixation pathways in prokaryotes
1. (3S)-Citryl-CoA oxaloacetate-lyase, EC 4.1.3.34
   Acetyl-CoA + Oxaloacetate → (3S)-Citryl-CoA  (cytosol)

D-Alanine metabolism
1. L-Alanine racemase, EC 5.1.1.1
   L-Alanine ⇌ D-Alanine  (cytosol)
2. D-AlanineD-Alanine ligase (ADP-forming), EC 6.3.2.4
   ATP + 2 D-Alanine → ADP + Phosphate + H+ + Ala-Ala  (cytosol)

Synthesis and degradation of ketone bodies
1. (S)-3-Hydroxy-3-methylglutaryl-CoA acetoacetate-lyase, EC 4.1.3.4
   HMG-CoA ⇌ Acetyl-CoA + Acetoacetate  (cytosol)
2. Succinyl-CoA:3-oxo-acid CoA-transferase, EC 2.8.3.5
   Succinyl-CoA + Acetoacetate ⇌ Succinate + Acetoacetyl-CoA  (cytosol)

superpathway of chorismate metabolism
1. GTP 7,8-8,9-dihydrolase, EC 3.5.4.16
   H2O + GTP → Formate + H+ + 7,8-Dihydroneopterin 3'-triphosphate  (cytosol)

S-methyl-5-thio-alpha-D-ribose 1-phosphate degradation II
1. O-Acetyl-L-homoserine acetate-lyase (adding methanethiol), EC 2.5.1.49, 4.2.99.10
   MTTL + O-Acetyl-L-homoserine → Acetate + L-Methionine + H+  (cytosol)

Phosphonate and phosphinate metabolism
1. Phosphoenolpyruvate 2,3-phosphonomutase, EC 5.4.2.9
   Phosphoenolpyruvate → H+ + 3-Phosphonopyruvate  (cytosol)
2. acetyl-CoA:demethylphosphinothricin N-acetyltransferase, EC 2.3.1.-, 2.3.1.183
   Acetyl-CoA + Demethylphosphinothricin ⇌ CoA + N-Adpt  (cytosol)

choline-O-sulfate degradation
1. Choline sulfate sulfohydrolase, EC 3.1.6.6
   H2O + Choline sulfate → Sulfate + H+ + Choline  (cytosol)

Carbon fixation in photosynthetic organisms
1. D-Fructose 6-phosphate:D-glyceraldehyde-3-phosphate glycolaldehyde, EC 2.2.1.1
   D-fructose-6-phosphate + Glyceraldehyde3-phosphate ⇌ D-Xylulose5-phosphate + D-Erythrose4-phosphate  (cytosol)
2. Sedoheptulose 1,7-bisphosphate D-glyceraldehyde-3-phosphate-lyase, EC 4.1.2.13
   Sedoheptulose 1,7-bisphosphate ⇌ Glycerone-phosphate + D-Erythrose4-phosphate  (cytosol)

superpathway of (Kdo)2-lipid A biosynthesis
1. D-Arabinose-5-phosphate ketol-isomerase, EC 5.3.1.13
   D-Arabinose5-phosphate ⇌ D-Ribulose5-phosphate  (cytosol)

succinoglycan biosynthesis
1. UDP galactose:undecaprenyl-phosphate galactose phosphotransferase, EC 2.7.8.6
   UDP-galactose + Undecaprenylphosphate ⇌ UMP + alpha-D-Galactosyl-diphosphoundecaprenol  (cytosol)

sedoheptulose bisphosphate bypass
1. ATP:Sedoheptulose 7-phosphate 1-phosphotransferase, EC 2.7.1.11
   ATP + Sedoheptulose7-phosphate → ADP + Sedoheptulose 1,7-bisphosphate  (cytosol)

Retinol metabolism
1. Retinol:NAD+ oxidoreductase, EC 1.1.1.105, 1.1.1.1
   NADH + H+ + Retinal → NAD + Retinol  (cytosol)
2. retinol: NADP+ oxidoreductase, EC 1.1.1.-, 1.1.1.300
   NADPH + H+ + Retinal → NADP + Retinol  (cytosol)

L-lysine biosynthesis I
1. L-Aspartate-4-semialdehyde hydro-lyase (adding pyruvate and, EC 4.2.1.52
   Pyruvate + L-Aspartate4-semialdehyde → 2 H2O + H+ + Dihydrodipicolinate  (cytosol)

methylglyoxal degradation VI
1. (R)-Propane-1,2-diol:NAD+ oxidoreductase, EC 1.1.1.77
   NADH + H+ + D-Lactaldehyde → NAD + (R)-1,2-Propanediol  (cytosol)

L-cysteine degradation III
1. 3-mercaptopyruvate:cyanide sulfurtransferase, EC 2.8.1.2
   HCN + Mercaptopyruvate ⇌ Pyruvate + H+ + Thiocyanate  (cytosol)

superpathway of seleno-compound metabolism
1. O3-Acetyl-L-serine acetate-lyase (adding hydrogen sulfide), EC 2.5.1.47
   O-Acetyl-L-serine + Selenide ⇌ Acetate + H+ + Selenocysteine  (cytosol)

Caprolactam degradation
1. epsilon-Caprolactone lactonohydrolase, EC 3.1.1.17
   H2O + 2-Oxepanone → H+ + 6-Hydroxyhexanoate  (cytosol)
2. 6-Hydroxyhexanoate:NADP+ oxidoreductase, EC 1.1.1.2
   NADPH + H+ + 6-Oxohexanoate → NADP + 6-Hydroxyhexanoate  (cytosol)

arachidonate metabolites biosynthesis
1. (5-Glutamyl)-peptide:amino-acid 5-glutamyltransferase, EC 2.3.2.2
   H2O + Leukotriene C4 ⇌ L-Glutamate + LTD4  (cytosol)

D-Arginine and D-ornithine metabolism
1. D-threo-2,4-diaminopentanoate:NADP+ oxidoreductase(phosphorylating), EC 1.2.1.12, 1.4.1.12
   H2O + NADP + 2,4-Diaminopentanoate ⇌ NADPH + NH3 + H+ + 2-Amino-4-oxopentanoate  (cytosol)

enterobacterial common antigen biosynthesis
1. dTDP-4-amino-4,6-dideoxy-D-galactose:2-oxoglutarate aminotransferase, EC 2.6.1.59, 2.6.1.33
   2-Oxoglutarate + dTDP-4-amino-4,6-dideoxy-D-galactose → L-Glutamate + dTDP-4-oxo-6-deoxy-D-glucose  (cytosol)
2. UDP-N-acetylglucosamine:undecaprenylphosphate N-acetylglucosamine -1-phosphate transferase, EC 2.7.8.33
   UDP-N-acetylglucosamine + Undecaprenylphosphate ⇌ UMP + Undecaprenyl diphospho N-acetyl-glucosamine  (cytosol)

lactose degradation II
1. 3-Ketolactose galactohydrolase, EC 3.2.1.23
   H2O + 3-Ketolactose → beta-D-Glucose + 3-Keto-beta-D-galactose  (cytosol)

Phenylpropanoid biosynthesis
1. beta-D-Glucosyl-2-coumarinate glucohydrolase, EC 3.2.1.21
   H2O + beta-D-Glucosyl-2-coumarinate → D-Glucose + 2-Coumarinate  (cytosol)
2. S-adenosyl-L-methionine:caffeoyl-CoA 3-O-methyltransferase, EC 2.1.1.104
   S-Adenosyl-L-methionine + 5-Hydroxyferuloyl-CoA ⇌ S-Adenosyl-homocysteine + H+ + Sinapoyl-CoA  (cytosol)

Polycyclic aromatic hydrocarbon degradation
1. cis-4,5-dihydroxycyclohexa-1(6),2-diene-1,2-dicarboxylate:NAD+, EC 1.3.1.64
   NAD + Phthalate-4,5-cis-dihydrodiol → NADH + H+ + 4,5-Dihydroxyphthalate  (cytosol)

Chlorocyclohexane and chlorobenzene degradation
1. Chloroacetic acid halidohydrolase, EC 3.8.1.2, 3.8.1.3
   H2O + Chloroacetic acid ⇌ H+ + Cl- + Glycolate  (cytosol)

poly(ribitol phosphate) wall teichoic acid biosynthesis I (B. subtilis)
1. UDP-N-acetyl-D-mannosamine:N-acetyl-beta-D-, EC 2.4.1.187
   UDP-N-acetyl-D-mannosamine + Undecaprenyl diphospho N-acetyl-glucosamine ⇌ UDP + N-Acetyl-beta-D-mannosaminyl-1,4-N-acetyl-D- glucosaminyldiphosphoundecaprenol  (cytosol)

acetyl-CoA fermentation to butanoate II
1. (S)-3-Hydroxybutanoyl-CoA:NADP+ oxidoreductase, EC 1.1.1.157
   NADPH + H+ + Acetoacetyl-CoA → NADP + 3-Hydroxybutanoyl-CoA  (cytosol)

Aminobenzoate degradation
1. Nitrile aminohydrolase, EC 3.5.5.1
   2 H2O + Cyanobenzene ⇌ NH3 + Benzoate  (cytosol)

Butirosin and neomycin biosynthesis
1. FMNH2:NAD+ oxidoreductase, EC 1.5.1.29
   NADH + FMN + H+ → NAD + FMNH2  (cytosol)
2. FMNH2:NADP+ oxidoreductase, EC 1.5.1.29
   NADPH + FMN + H+ → NADP + FMNH2  (cytosol)

Limonene and pinene degradation
1. Aldehyde:NAD+ oxidoreductase, EC 1.2.1.3
   H2O + NAD + Perillaldehyde → NADH + 2 H+ + Perillic acid  (cytosol)

Biosynthesis of ansamycins
1. sedoheptulose-7-phosphate:D-glyceraldehyde-3-phosphate, EC 2.2.1.1
   ribose-5-phosphate + Aminofructose 6-phosphate → Sedoheptulose7-phosphate + Iminoerythrose 4-phosphate  (cytosol)

Biosynthesis of vancomycin group antibiotics
1. rxn04480
   H+ + Pyridoxamine phosphate + dTDP 1-ester with (6R)-5,6-dihydro-4-hydroxy-6-methyl-5-oxo-2H-pyran ⇌ Pyridoxal phosphate + dTDP-3-amino-2,3,6-trideoxy-D-threo-hexopyranos-4-ulose  (cytosol)

Naphthalene degradation
1. alcohol:NAD+ oxidoreductase, EC 1.1.1.1
   NADH + H+ + 1-Naphthaldehyde → NAD + 1-Naphthalenemethanol  (cytosol)
2. alcohol:NAD+ oxidoreductase, EC 1.1.1.1
   NADH + H+ + 2-Naphthaldehyde → NAD + (2-Naphthyl)methanol  (cytosol)

colanic acid building blocks biosynthesis
1. rxn04865, EC 1.1.1.271
   GDP-4-dehydro-D-rhamnose ⇌ GDP-4-keto-6-L-deoxygalactose  (cytosol)

long-chain fatty acid activation
1. fatty-acid--CoA ligase (tetradecanoate), EC 6.2.1.3
   ATP + CoA + H+ + Myristic acid → PPi + AMP + Myristoyl-CoA  (cytosol)

N-Glycan biosynthesis
1. GDPmannose:dolichyl-phosphate O-beta-D-mannosyltransferase, EC 2.4.1.83
   GDP-mannose + Dolichyl phosphate ⇌ GDP + Dolichyl phosphate D-mannose  (cytosol)

S-adenosyl-L-methionine cycle I
1. S-(5-deoxy-D-ribos-5-yl)-L-homocysteine homocysteine-lyase, EC 4.4.1.21
   S-Ribosylhomocysteine → Homocysteine + 4-5-dihydroxy-2-3-pentanedione  (cytosol)

Ether lipid metabolism
1. rxn06663, EC 1.1.1.101
   NADPH + H+ + O-Alkylglycerone phosphate → NADP + 1-Alkyl-sn-glycero-3-phosphate  (cytosol)
2. Acetyl-CoA:1-alkyl-sn-glycero-3-phosphate 2-O-acetyltransferase, EC 2.3.1.51
   Acyl-CoA + 1-Alkyl-sn-glycero-3-phosphate → CoA + 2-Acyl-1-alkyl-sn-glycero-3-phosphate  (cytosol)

Glycosphingolipid biosynthesis - ganglio series
1. N-Acetyl-D-galactosaminyl-(N-acetylneuraminyl)-D-galactosyl-D-, EC 3.2.1.52
   H2O + GM2 → N-Acetyl-D-chondrosamine + GM3  (cytosol)

Penicillin and cephalosporin biosynthesis
1. Penicillin hydrolase, EC 3.5.2.6
   H2O + Penam → H+ + Penicilloic acid  (cytosol)

UREA CYCLE
1. rxn07456, EC 6.3.5.5
   2 ATP + NH3 + H2CO3 → 2 ADP + Phosphate + H+ + Carbamoylphosphate  (cytosol)

vancomycin resistance I
1. D-Ala-D-Ala dipeptidase, EC 3.4.13.22, 3.4.17.14
   H2O + Ala-Ala ⇌ 2 D-Alanine  (cytosol)

Biosynthesis of unsaturated fatty acids
1. rxn07573, EC 1.1.1.-
   NADPH + H+ + 3-Oxostearoyl-CoA → NADP + 3-Hydroxystearoyl-CoA  (cytosol)

Styrene degradation
1. phenylacetonitrile aminohydrolase, EC 3.5.5.1
   NH3 + PACT → 2 H2O + H+ + Benzyl cyanide  (cytosol)

superpathway of cytosolic glycolysis (plants), pyruvate dehydrogenase and TCA cycle
1. 2-Oxogluterate dehydrogenase, EC 1.2.4.2, 1.8.1.4, 2.3.1.61
   NAD + CoA + 2-Oxoglutarate → NADH + CO2 + Succinyl-CoA  (cytosol)

superpathway of fatty acid biosynthesis II (plant)
1. enoyl-[acyl-carrier-protein] reductase (NADH) (n-C16:0), EC 1.3.1.9
   NADH + H+ + (2E)-Hexadecenoyl-[acp] → NAD + Palmitoyl-ACP  (cytosol)

palmitate biosynthesis I (animals and fungi)
1. enoyl-[acyl-carrier-protein] reductase (NADPH) (n-C16:0), EC 1.3.1.10
   NADPH + H+ + (2E)-Hexadecenoyl-[acp] → NADP + Palmitoyl-ACP  (cytosol)

superpathway of branched chain amino acid biosynthesis
1. ketol-acid reductoisomerase (2-Acetolactate), EC 1.1.1.86
   NADPH + H+ + 2-Aceto-2-hydroxybutanoate → NADP + 2,3-Dihydroxy-3-methylvalerate  (cytosol)

spermine and spermidine degradation I
1. Spermidine acetyltransferase, EC 2.3.1.57
   Acetyl-CoA + Spermidine → CoA + H+ + N1-Acetylspermidine  (cytosol)

Flavone and flavonol biosynthesis
1. beta-D-glucuronoside glucuronosohydrolase, EC 3.2.1.31
   H2O + Luteolin 7-O-[beta-D-glucuronosyl-(1->2)-beta-D-glucuronide]-4'-O-beta-D- glucuronide → Glucuronate + Luteolin 7-O-beta-D-diglucuronide  (cytosol)

Fluorobenzoate degradation
1. Glutathione S-transferase, EC 2.5.1.18
   GSH + R-CN ⇌ H+ + HCN + R-S-Glutathione  (cytosol)

sulfide oxidation III (persulfide dioxygenase)
1. S-sulfanylglutathione:oxygen oxidoreductase, EC 1.13.11.18
   H2O + O2 + S-Sulfanylglutathione → GSH + Sulfite  (cytosol)

ATP biosynthesis
1. ATP synthase (four protons for one ATP) (periplasm), EC 3.6.3.14, 7.1.2.2
   ADP [cytosol] + Phosphate [cytosol] + 4 H+ [extracellularC] → H2O [cytosol] + ATP [cytosol] + 3 H+ [cytosol]

L-leucine degradation I
1. 4-Methyl-2-oxopentanoate:NAD+ oxidoreductase, EC 1.2.1.25
   ADP + Phosphate + Isovaleryl-CoA → ATP + CoA + Isovaleric acid  (cytosol)